fatty acid biosynthesis initiation I in an organism or community that the file does not name
Subsystem of bin_126 (David-Lee86/min-com-choc), a genome-scale metabolic model of an organism or community that the file does not name. It holds 3 reactions and 9 genes.

1. RXN0-5055
   acetyl-CoA + a [carboxyl-carrier protein dimer]-N6-carboxybiotinyl-L-lysine -> malonyl-CoA + a [biotin carboxyl-carrier-protein dimer]-N6-biotinyl-L-lysine  (cytosol)
   Genes: (bin_126_contig2_912734_913048_+) or (bin_126_contig2_913072_913389_+) or (bin_126_contig2_912435_912767_+) or (bin_126_contig2_48855_49259_-) or (bin_126_contig2_49235_49759_-)

2. malonyl-ACP:[acyl-carrier-protein] transferase (MALONYL-COA-ACP-TRANSACYL-RXN)
   malonyl-CoA + a soluble [acyl-carrier protein] -> CoA + a malonyl-[acp]  (cytosol)
   Genes: (bin_126_contig2_1290081_1290650_-) or (bin_126_contig2_1289707_1290246_-) or (bin_126_contig1_31424_32113_-)

3. beta-ketoacyl-ACP synthase (2) (2.3.1.180-RXN)
   acetyl-CoA + a malonyl-[acp] + H+ -> an acetoacetyl-[acp] + CoA + CO2  (cytosol)
   Genes: bin_126_contig1_379630_380610_+